One subsystem of Path2Models BMID000000141252, a genome-scale metabolic model of Clostridium novyi (strain NT): 8 reactions and 5 genes.
The model assigns no subsystems; reactions are grouped by the KEGG pathway of their KEGG reaction, so a group may be only a fragment of its pathway. Arrows are two-way because the pipeline did not curate directions.

1. L-cysteinylglycine dipeptidase, EC 3.4.11.1, 3.4.11.2, 3.4.11.23, 3.4.13.-, 3.4.13.18, 3.4.13.3
   H2O + L-cysteinylglycine <=> glycine + L-cysteine zwitterion  (intracellular)
   Genes: NT01CX_RS10920 [NT01CX_0660]

2. R04951, EC 3.4.11.1, 3.4.11.2, 3.4.11.23, 3.4.13.-
   H2O + R-S-Cysteinylglycine <=> S-alkyl-L-cysteine + glycine  (intracellular)
   Genes: NT01CX_RS10920 [NT01CX_0660]

3. Isocitrate:NADP+ oxidoreductase (decarboxylating), EC 1.1.1.42
   CO(2) + 2-oxoglutarate + NADPH <=> NADP(+) + isocitrate(3-)  (intracellular)
   Genes: NT01CX_RS08375 [NT01CX_0139]

4. glutathione:NADP+ oxidoreductase, EC 1.6.4.2, 1.8.1.7
   H(+) + glutathione disulfide(2-) + NADPH <=> NADP(+) + 2 glutathione  (intracellular)
   Genes: MetaCyc_GH98_1873_MONOMER

5. glutathione:hydrogen-peroxide oxidoreductase, EC 1.11.1.9
   hydrogen peroxide + 2 glutathione <=> glutathione disulfide(2-) + 2 H2O  (intracellular)
   Genes: NT01CX_RS07405 [NT01CX_2376] or MetaCyc_GH98_1508_MONOMER

6. glutathione:lipid-hydroperoxide oxidoreductase, EC 1.11.1.12
   lipid + glutathione disulfide(2-) + 2 H2O <=> alkyl hydroperoxide + 2 glutathione  (intracellular)
   Genes: MetaCyc_GH98_1508_MONOMER

7. D-glucose-6-phosphate:NADP+ 1-oxidoreductase, EC 1.1.1.49
   H(+) + 6-O-phosphono-D-glucono-1,5-lactone + NADPH <=> NADP(+) + beta-D-glucose 6-phosphate(2-)  (intracellular)

8. 6-phospho-D-gluconate:NADP+ 2-oxidoreductase (decarboxylating), EC 1.1.1.-, 1.1.1.44
   CO(2) + D-ribulose 5-phosphate(2-) + NADPH <=> 6-phosphonatooxy-D-gluconate + NADP(+)  (intracellular)

Subsystem: Glutathione metabolism